Carnobacterium_maltaromaticum_S41_bc36_testmultiplegenomes (TheMEMOLab/SalmonMicrobialGenomeAtlas_SMGA): Nicotinate and nicotinamide metabolism
Organism: Carnobacterium maltaromaticum
12 reactions and 17 genes.
The model file names no subsystems; reactions are grouped by the subsystem or pathway that their identifiers have in BiGG, VMH, KEGG or MetaCyc, so a group may be only a fragment of its pathway.

- ATP + NAD+ ⇌ ADP + H+ + NADP+ in the cytosol. ATP NAD plus 2 phosphotransferase (EC 2.7.1.23), encoded by Carnobacterium_maltaromaticum_S41_bc36__testmultiplegenomes.RAST.CDS.2683.
- ATP + NMN → Diphosphate + NAD+ in the cytosol. ATP nicotinamide nucleotide adenylyltransferase (EC 2.7.7.1, 2.7.7.18), encoded by Carnobacterium_maltaromaticum_S41_bc36__testmultiplegenomes.RAST.CDS.1356.
- H2O + NMN ⇌ Ammonium + Nicotinate D-ribonucleotide in the cytosol. Nicotinamide D ribonucleotide amidohydrolase (EC 3.5.1.42), encoded by Carnobacterium_maltaromaticum_S41_bc36__testmultiplegenomes.RAST.CDS.2407 or Carnobacterium_maltaromaticum_S41_bc36__testmultiplegenomes.RAST.CDS.2408.
- Diphosphate + Nicotinate D-ribonucleotide ⇌ 5-Phospho-alpha-D-ribose 1-diphosphate + Nicotinate in the cytosol. Nicotinate D ribonucleotide diphosphate phosphoribosyltransferase (EC 2.4.2.11), encoded by Carnobacterium_maltaromaticum_S41_bc36__testmultiplegenomes.RAST.CDS.3058 or Carnobacterium_maltaromaticum_S41_bc36__testmultiplegenomes.RAST.CDS.3057 or Carnobacterium_maltaromaticum_S41_bc36__testmultiplegenomes.RAST.CDS.3056.
- Phosphate + Nicotinate D-ribonucleoside ⇌ H+ + Alpha-D-Ribose 1-phosphate + Nicotinate in the cytosol. Nicotinate D ribonucleoside orthophosphate ribosyltransferase (EC 2.4.2.1), encoded by Carnobacterium_maltaromaticum_S41_bc36__testmultiplegenomes.RAST.CDS.1837 or Carnobacterium_maltaromaticum_S41_bc36__testmultiplegenomes.RAST.CDS.3139 or Carnobacterium_maltaromaticum_S41_bc36__testmultiplegenomes.RAST.CDS.1755.
- ATP + H2O + 5-Phospho-alpha-D-ribose 1-diphosphate + Nicotinate → ADP + Phosphate + H+ + Diphosphate + Nicotinate D-ribonucleotide in the cytosol. nicotinic acid mononucleotide pyrophosphorylase (EC 2.4.2.11, 6.3.4.21), encoded by Carnobacterium_maltaromaticum_S41_bc36__testmultiplegenomes.RAST.CDS.3058 or Carnobacterium_maltaromaticum_S41_bc36__testmultiplegenomes.RAST.CDS.3057 or Carnobacterium_maltaromaticum_S41_bc36__testmultiplegenomes.RAST.CDS.3056.
- ATP + Nicotinate D-ribonucleotide ⇌ Diphosphate + Deamino-NAD+ in the cytosol. ATP nicotinamide nucleotide adenylyltransferase (EC 2.7.7.1, 2.7.7.18), encoded by Carnobacterium_maltaromaticum_S41_bc36__testmultiplegenomes.RAST.CDS.1356.
- ATP + Ammonium + Deamino-NAD+ → 2 H+ + Diphosphate + AMP + NAD+ in the cytosol. deamido NAD plus ammonia ligase AMP forming (EC 6.3.1.5, 6.3.5.1), encoded by Carnobacterium_maltaromaticum_S41_bc36__testmultiplegenomes.RAST.CDS.3055.
- H2O + Nicotinate D-ribonucleotide → Phosphate + Nicotinate D-ribonucleoside in the cytosol. Nicotinate D ribonucleotide phosphohydrolase (EC 3.1.3.5), encoded by Carnobacterium_maltaromaticum_S41_bc36__testmultiplegenomes.RAST.CDS.209 or Carnobacterium_maltaromaticum_S41_bc36__testmultiplegenomes.RAST.CDS.4048 or Carnobacterium_maltaromaticum_S41_bc36__testmultiplegenomes.RAST.CDS.4049 or Carnobacterium_maltaromaticum_S41_bc36__testmultiplegenomes.RAST.CDS.210.
- Phosphate + N Ribosylnicotinamide ⇌ H+ + Alpha-D-Ribose 1-phosphate + Nicotinamide in the cytosol. N Ribosylnicotinamide orthophosphate ribosyltransferase (EC 2.4.2.1), encoded by (Carnobacterium_maltaromaticum_S41_bc36__testmultiplegenomes.RAST.CDS.1837 or Carnobacterium_maltaromaticum_S41_bc36__testmultiplegenomes.RAST.CDS.1755 or Carnobacterium_maltaromaticum_S41_bc36__testmultiplegenomes.RAST.CDS.3139) or (Carnobacterium_maltaromaticum_S41_bc36__testmultiplegenomes.RAST.CDS.1755 or Carnobacterium_maltaromaticum_S41_bc36__testmultiplegenomes.RAST.CDS.3139).
- H2O + Nicotinamide → Ammonium + Nicotinate in the cytosol. Nicotinamide amidohydrolase (EC 3.5.1.19, 3.5.1.4), encoded by Carnobacterium_maltaromaticum_S41_bc36__testmultiplegenomes.RAST.CDS.1407 or Carnobacterium_maltaromaticum_S41_bc36__testmultiplegenomes.RAST.CDS.1408.
- H2O + NMN → Phosphate + N Ribosylnicotinamide in the cytosol. Nicotinamide ribonucleotide phosphohydrolase (EC 3.1.3.5), encoded by Carnobacterium_maltaromaticum_S41_bc36__testmultiplegenomes.RAST.CDS.210 or Carnobacterium_maltaromaticum_S41_bc36__testmultiplegenomes.RAST.CDS.4049 or Carnobacterium_maltaromaticum_S41_bc36__testmultiplegenomes.RAST.CDS.209 or Carnobacterium_maltaromaticum_S41_bc36__testmultiplegenomes.RAST.CDS.4048.

Genes: Carnobacterium_maltaromaticum_S41_bc36__testmultiplegenomes.RAST.CDS.2683, Carnobacterium_maltaromaticum_S41_bc36__testmultiplegenomes.RAST.CDS.1356, Carnobacterium_maltaromaticum_S41_bc36__testmultiplegenomes.RAST.CDS.3055, Carnobacterium_maltaromaticum_S41_bc36__testmultiplegenomes.RAST.CDS.1407, Carnobacterium_maltaromaticum_S41_bc36__testmultiplegenomes.RAST.CDS.1408, Carnobacterium_maltaromaticum_S41_bc36__testmultiplegenomes.RAST.CDS.3058, Carnobacterium_maltaromaticum_S41_bc36__testmultiplegenomes.RAST.CDS.3057, Carnobacterium_maltaromaticum_S41_bc36__testmultiplegenomes.RAST.CDS.3056, Carnobacterium_maltaromaticum_S41_bc36__testmultiplegenomes.RAST.CDS.1837, Carnobacterium_maltaromaticum_S41_bc36__testmultiplegenomes.RAST.CDS.1755, Carnobacterium_maltaromaticum_S41_bc36__testmultiplegenomes.RAST.CDS.3139, Carnobacterium_maltaromaticum_S41_bc36__testmultiplegenomes.RAST.CDS.2407, Carnobacterium_maltaromaticum_S41_bc36__testmultiplegenomes.RAST.CDS.2408, Carnobacterium_maltaromaticum_S41_bc36__testmultiplegenomes.RAST.CDS.210, Carnobacterium_maltaromaticum_S41_bc36__testmultiplegenomes.RAST.CDS.4049, Carnobacterium_maltaromaticum_S41_bc36__testmultiplegenomes.RAST.CDS.209, Carnobacterium_maltaromaticum_S41_bc36__testmultiplegenomes.RAST.CDS.4048